blankName (saracardoso/Metabolic_Models): Cysteine and methionine metabolism
Organism: Homo sapiens
40 reactions and 39 genes.

- H2O + SAH -> adenosine + homocysteine in the cytosol. MAR03877 (EC 3.3.1.1), encoded by AHCY or AHCYL2 or AHCYL1. PMID 8093102. KEGG R00192; MetaNetX MNXR95492.
- homocysteine + serine -> H2O + L-cystathionine in the cytosol. MAR03879 (EC 4.2.1.22), encoded by CBS. PMID 681363. Rhea 10113, 10112; KEGG R01290; MetaNetX MNXR97019. Closed in the default model.
- H2O + L-cystathionine -> 2-oxobutyrate + cysteine + H+ + NH3 in the cytosol. MAR03881 (EC 4.4.1.1), encoded by CTH. PMID 10212249, 629532. Rhea 14006, 14005; KEGG R01001; MetaNetX MNXR97012.
- AKG + cysteine <-> glutamate + mercaptopyruvate in the cytosol. MAR03912 (EC 2.6.1.1, 2.6.1.3), encoded by GOT1 or GOT2. PMID 7426616, 7719646. KEGG R00895; MetaNetX MNXR96990.
- 4-methylthio-2-oxobutanoic acid + glutamate -> AKG + methionine in the cytosol. MAR05391 (EC 2.6.1.5), encoded by TAT. KEGG R07396; MetaNetX MNXR95923. Closed in the default model.
- 3-sulfopyruvate + glutamate <-> AKG + L-cysteate in the cytosol. MAR08066 (EC 2.6.1.1, 2.6.1.3), encoded by GOT1 or GOT2. KEGG R02433; MetaNetX MNXR95161.
- ATP + H2O + methionine -> Pi + PPi + SAM in the cytosol. MAR03875 (EC 2.5.1.6), encoded by MAT2B or MAT1A or MAT2A. PMID 7213623. KEGG R00177; MetaNetX MNXR101407.
- H2O + N-acetylmethionine <-> acetate + methionine in the cytosol. MAR03919 (EC 3.5.1.14), encoded by ABHD14A-ACY1 or ACY1. PMID 9518469. MetaNetX MNXR103709.
- H2O + methionine + O2 -> 4-methylthio-2-oxobutanoic acid + H+ + H2O2 + NH3 in the cytosol. MAR05390 (EC 1.4.3.2), encoded by IL4I1. KEGG R00648; MetaNetX MNXR101478.
- methionine + pyruvate -> alanine + 4-Methyl-Thio-Oxo-Butyrate in the cytosol. Methionine Transaminase (EC 3.1.1.3), no gene assigned. PMID 1770796, 3689352, 7848263, 619045. Closed in the default model.
- H+ + 4-Methyl-Thio-Oxo-Butyrate -> CO2 + 3-Methyl-Thio-Propionate in the cytosol. Methionine Decarboxylase (EC 3.1.1.3), no gene assigned. PMID 100496, 619045. Closed in the default model.
- H+ + mercaptopyruvate + sulfite -> H2S2O3 + pyruvate in the cytosol. MAR03928 (EC 2.8.1.2), encoded by MPST or TST. PMID 1953758, 851908. KEGG R03105; MetaNetX MNXR105354, MNXR107950.
- cysteine + H2O <-> H+ + H2S + NH4+ + pyruvate in the cytosol. L-Cysteine L-Homocysteine-Lyase (Deaminating) (EC 4.4.1.1), encoded by CTH. PMID 10212249, 629532. MetaNetX MNXR105313.
- H+ + H2S + serine -> cysteine + H2O in the cytosol. MAR04323 (EC 4.2.1.22), encoded by CBS. PMID 681363. KEGG R00891; MetaNetX MNXR105314, MNXR96986. Closed in the default model.
- cystine + H+ + NADH <-> 2 cysteine + NAD+ in the cytosol. MAR03996 (EC 1.8.1.6), no gene assigned. KEGG R00892; MetaNetX MNXR106737.
- cysteine + H2O -> 2 H+ + H2S + NH3 + pyruvate in the cytosol. MAR04302 (EC 4.4.1.1, 4.4.1.8), encoded by CTH. PMID 10212249, 629532. KEGG R00782; MetaNetX MNXR105313, MNXR96994.
- 3-mercaptolactate + cysteine + NAD+ -> 3-mercaptolactate-cysteine-disulfide + H+ + NADH in the cytosol. MAR08685, no gene assigned. MetaNetX MNXR101418. Closed in the default model.
- cysteine + H+ + sulfite -> S-Sulfo-L-Cysteine in the cytosol. Formation of Sulfocysteine, no gene assigned. PMID 2621485. MetaNetX MNXR104355. Closed in the default model.
- mercaptopyruvate + sulfite -> pyruvate + thiosulfate in the cytosol. MAR06515 (EC 2.8.1.2), encoded by MPST or TST. KEGG R03105; MetaNetX MNXR107950.
- hydrogen-cyanide + mercaptopyruvate -> H+ + pyruvate + thiocyanate in the cytosol. MAR06518 (EC 2.8.1.2), encoded by MPST or TST. KEGG R03106; MetaNetX MNXR101422.
- 5-methyl-THF + homocysteine -> H+ + methionine + THF in the cytosol. MAR03917 (EC 2.1.1.13), encoded by MTR. PMID 7961628, 9013615. KEGG R00946; MetaNetX MNXR101481. Closed in the default model.
- H2O + homocysteine-thiolactone <-> H+ + homocysteine in the cytosol. MAR03920 (EC 3.1.1.2), encoded by PON1 or PON3 or PON2. PMID 12234471, 11226414. MetaNetX MNXR103581.
- 2 GSH + L-Homocystine <-> GSSG + 2 homocysteine in the cytosol. Formation of Homocystine, no gene assigned. PMID 6808450, 24302617.
- cystine + H+ + NADPH -> 2 cysteine + NADP+ in the cytosol. MAR03995 (EC 1.8.1.9), encoded by ATG9B or TXNRD2 or TXNRD3 or TXNRD1. PMID 18042542. KEGG R00116; MetaNetX MNXR105303. Closed in the default model.
- PAPS + thioredoxin -> 2 H+ + oxidized thioredoxin + PAP + sulfite in the cytosol. MAR05381, encoded by SULT1A3. KEGG R02021; MetaNetX MNXR102376.
- methylthioribose-1p -> S-methyl-5-thio-D-ribulose-1-phosphate in the cytosol. MAR05385 (EC 5.3.1.23), encoded by MRI1. Rhea 19990, 19989; KEGG R04420; MetaNetX MNXR101759.
- S-methyl-5-thio-D-ribulose-1-phosphate -> 2,3-diketo-5-methylthiopentyl-1-phosphate + H2O in the cytosol. MAR05386 (EC 4.2.1.109), encoded by APIP. KEGG R07392; MetaNetX MNXR101445.
- 2,3-diketo-5-methylthiopentyl-1-phosphate + H2O -> 1,2-dihydroxy-5-(methylthio)pent-1-en-3-one + Pi in the cytosol. Acireductone Synthase (EC 3.1.3.77), encoded by ENOPH1. PMID 21749716. KEGG R07395; MetaNetX MNXR126089.
- 1,2-dihydroxy-5-(methylthio)pent-1-en-3-one + O2 -> 4-methylthio-2-oxobutanoic acid + formate + 2 H+ in the cytosol. Acireductone Dixoygenase 1 (EC 1.13.11.54), encoded by ADI1. PMID 21749716. Rhea 24505, 24504; KEGG R07364; MetaNetX MNXR95227.
- CoA + H+ + N-acetylmethionine -> acetyl-CoA + methionine in the mitochondria. MAR05418 (EC 2.3.1.1), encoded by NAGS. PMID 12594532, 12459178. MetaNetX MNXR103591. Closed in the default model.
- CoA + H+ + N-acetyl-L-cysteine <-> acetyl-CoA + cysteine in the mitochondria. MAR05419 (EC 2.3.1.1), encoded by NAGS. PMID 8898873, 7126172. MetaNetX MNXR103637.
- 3-mercaptolactate + NAD+ -> H+ + mercaptopyruvate + NADH in the cytosol. MAR06519 (EC 1.1.1.27), encoded by LDHB or UEVLD or LDHC or LDHAL6A or LDHAL6B. KEGG R03104; MetaNetX MNXR107949. Closed in the default model.
- hydrogen-cyanide + thiosulfate <-> H+ + sulfite + thiocyanate in the mitochondria. MAR06520 (EC 2.8.1.1), encoded by MPST or TST. PMID 1953758, 9070219. KEGG R01931; MetaNetX MNXR96956.
- H2O + O2 + sulfite -> H2O2 + sulfate in the mitochondria. MAR04189 (EC 1.8.3.1), encoded by SUOX. PMID 12763039, 16475804, 17459792. Rhea 24601, 24600; KEGG R00533; MetaNetX MNXR104649.
- dehydroalanine + NADPH + PAPS -> L-cysteate + NADP+ + PAP in the cytosol. MAR08062, encoded by SULT1A3. MetaNetX MNXR94779.
- (S)-3-sulfolactate + NAD+ <-> 3-sulfopyruvate + H+ + NADH in the cytosol. MAR08068 (EC 1.1.1.37), encoded by MDH1 or MDH1B. Rhea 28197, 28194; KEGG R05693; MetaNetX MNXR104442.
- (S)-3-sulfolactate + NAD+ <-> 3-sulfopyruvate + H+ + NADH in the mitochondria. MAR08069 (EC 1.1.1.37), encoded by MDH2. Rhea 28197, 28194; KEGG R05693; MetaNetX MNXR104442.
- 3-sulfopyruvate + glutamate <-> AKG + L-cysteate in the mitochondria. MAR08067 (EC 2.6.1.1, 2.6.1.3), encoded by GOT2. KEGG R02433; MetaNetX MNXR95161.
- cystine + 2 GSH -> 2 cysteine + GSSG in the cytosol. MAR08682, no gene assigned. MetaNetX MNXR97000. Closed in the default model.
- O2 + 2 hypotaurine -> 2 taurine in the extracellular. Hypotaurine Oxidase, Extracellular, no gene assigned. MetaNetX MNXR100764. Closed in the default model.